# Arginine and proline metabolism - Corynebacterium glutamicum ATCC 13032 (Kyowa Hakko)
KEGG pathway cgl00330
Organism: Corynebacterium glutamicum ATCC 13032 (Kyowa Hakko) (Prokaryotes > Bacteria > Actinomycetota > Corynebacterium)
Derived from the reference map by orthology, which does not show that the pathway is active here.
Class: Metabolism > Amino acid metabolism

Proline biosynthesis, glutamate => proline (module M00015, complete in this genome):
1. L-Glutamate => L-Glutamyl 5-phosphate. ATP + L-Glutamate <=> ADP + L-Glutamyl 5-phosphate (R00239, EC 2.7.2.11). Catalysed by glutamate 5-kinase: Cgl2356.
2. L-Glutamyl 5-phosphate => L-Glutamate 5-semialdehyde. L-Glutamate 5-semialdehyde + Orthophosphate + NADP+ <=> L-Glutamyl 5-phosphate + NADPH + H+ (R03313, EC 1.2.1.41). Catalysed by glutamate-5-semialdehyde dehydrogenase: Cgl2354.
3. L-Glutamate 5-semialdehyde <=> (S)-1-Pyrroline-5-carboxylate. L-Glutamate 5-semialdehyde <=> (S)-1-Pyrroline-5-carboxylate + H2O (R03314). Non-enzymatic.
4. (S)-1-Pyrroline-5-carboxylate <=> L-Proline. L-Proline + NADP+ <=> (S)-1-Pyrroline-5-carboxylate + NADPH + H+ (R01251, EC 1.5.1.2). Catalysed by pyrroline-5-carboxylate reductase: Cgl0410.

Proline degradation, proline => glutamate (module M00970, complete in this genome):
1. L-Proline => (S)-1-Pyrroline-5-carboxylate. L-Proline + Quinone <=> (S)-1-Pyrroline-5-carboxylate + Hydroquinone (R01253, EC 1.5.5.2). Catalysed by RHH-type transcriptional regulator, proline utilization regulon repressor / proline dehydrogenase / delta 1-pyrroline-5-carboxylate dehydrogenase: Cgl0099.
2. (S)-1-Pyrroline-5-carboxylate <=> L-Glutamate 5-semialdehyde. L-Glutamate 5-semialdehyde <=> (S)-1-Pyrroline-5-carboxylate + H2O (R03314). Non-enzymatic.
3. L-Glutamate 5-semialdehyde => L-Glutamate. L-Glutamate 5-semialdehyde + NADP+ + H2O <=> L-Glutamate + NADPH + H+ (R13148, EC 1.2.1.88). Catalysed by RHH-type transcriptional regulator, proline utilization regulon repressor / proline dehydrogenase / delta 1-pyrroline-5-carboxylate dehydrogenase: Cgl0099.

Further reactions:
S-Adenosylmethioninamine + Putrescine => Spermidine. S-Adenosylmethioninamine + Putrescine <=> 5'-Methylthioadenosine + Spermidine (R01920, EC 2.5.1.16). Catalysed by spermidine synthase: Cgl2702.
N4-Acetylaminobutanal => 4-Acetamidobutanoate. N4-Acetylaminobutanal + NAD+ + H2O <=> 4-Acetamidobutanoate + NADH + H+ (R05050, EC 1.2.1.3). Catalysed by aldehyde dehydrogenase (NAD+): Cgl0546, Cgl2668.
(S)-1-Pyrroline-5-carboxylate <=> L-Proline. L-Proline + NAD+ <=> (S)-1-Pyrroline-5-carboxylate + NADH + H+ (R01248, EC 1.5.1.2). Catalysed by pyrroline-5-carboxylate reductase: Cgl0410.
Putrescine => 4-Aminobutyraldehyde. Putrescine + Oxygen + H2O <=> 4-Aminobutyraldehyde + Ammonia + Hydrogen peroxide (R01151, EC 1.4.3.10). Catalysed by putrescine oxidase: Cgl0223.
4-Aminobutyraldehyde => 4-Aminobutanoate. 4-Aminobutyraldehyde + NADP+ + H2O <=> 4-Aminobutanoate + NADPH + H+ (R01986, EC 1.2.1.3). Catalysed by aldehyde dehydrogenase (NAD+): Cgl0546, Cgl2668.
4-Aminobutyraldehyde => 4-Aminobutanoate. 4-Aminobutyraldehyde + NAD+ + H2O <=> 4-Aminobutanoate + NADH + H+ (R02549, EC 1.2.1.3). Catalysed by aldehyde dehydrogenase (NAD+): Cgl0546, Cgl2668.
Creatinine => N-Methylhydantoin. Creatinine + H2O <=> N-Methylhydantoin + Ammonia (R02922, EC 3.5.4.21). Catalysed by cytosine/creatinine deaminase: Cgl0076.
L-Glutamate 5-semialdehyde => L-Glutamate. L-Glutamate 5-semialdehyde + NAD+ + H2O <=> L-Glutamate + NADH + H+ (R00245, EC 1.2.1.88). Catalysed by RHH-type transcriptional regulator, proline utilization regulon repressor / proline dehydrogenase / delta 1-pyrroline-5-carboxylate dehydrogenase: Cgl0099.
(S)-1-Pyrroline-5-carboxylate => L-Glutamate. (S)-1-Pyrroline-5-carboxylate + NAD+ + 2 H2O <=> L-Glutamate + NADH + H+ (R00707, EC 1.2.1.88). Catalysed by RHH-type transcriptional regulator, proline utilization regulon repressor / proline dehydrogenase / delta 1-pyrroline-5-carboxylate dehydrogenase: Cgl0099.
L-1-Pyrroline-3-hydroxy-5-carboxylate => Hydroxyproline. Hydroxyproline + NAD+ <=> L-1-Pyrroline-3-hydroxy-5-carboxylate + NADH + H+ (R03291, EC 1.5.1.2). Catalysed by pyrroline-5-carboxylate reductase: Cgl0410.
L-1-Pyrroline-3-hydroxy-5-carboxylate => Hydroxyproline. Hydroxyproline + NADP+ <=> L-1-Pyrroline-3-hydroxy-5-carboxylate + NADPH + H+ (R03293, EC 1.5.1.2). Catalysed by pyrroline-5-carboxylate reductase: Cgl0410.
L-4-Hydroxyglutamate semialdehyde => L-erythro-4-Hydroxyglutamate. L-erythro-4-Hydroxyglutamate + NADH + H+ <=> L-4-Hydroxyglutamate semialdehyde + NAD+ + H2O (R05051, EC 1.2.1.88). Catalysed by RHH-type transcriptional regulator, proline utilization regulon repressor / proline dehydrogenase / delta 1-pyrroline-5-carboxylate dehydrogenase: Cgl0099.
L-1-Pyrroline-3-hydroxy-5-carboxylate => L-erythro-4-Hydroxyglutamate. L-1-Pyrroline-3-hydroxy-5-carboxylate + NAD+ + 2 H2O <=> L-erythro-4-Hydroxyglutamate + NADH + H+ (R04444, EC 1.2.1.88). Catalysed by RHH-type transcriptional regulator, proline utilization regulon repressor / proline dehydrogenase / delta 1-pyrroline-5-carboxylate dehydrogenase: Cgl0099.
L-1-Pyrroline-3-hydroxy-5-carboxylate => L-erythro-4-Hydroxyglutamate. L-1-Pyrroline-3-hydroxy-5-carboxylate + NADP+ + 2 H2O <=> L-erythro-4-Hydroxyglutamate + NADPH + H+ (R04445, EC 1.2.1.88). Catalysed by RHH-type transcriptional regulator, proline utilization regulon repressor / proline dehydrogenase / delta 1-pyrroline-5-carboxylate dehydrogenase: Cgl0099.

Modules complete in this genome:
Proline biosynthesis, glutamate => proline (M00015)
Proline degradation, proline => glutamate (M00970)
